Bacillota_E_sp_3 (MetabioinfomicsLab/Sanguineti_2025_code): glucosinolate biosynthesis from tetrahomomethionine
Organism: an organism or community that the file does not name
6 reactions and 2 genes.

- H2O + L-Cysteine -> H+ + NH3 + Pyruvate + H2S in the cytosol. L-Cysteine hydrogen-sulfide-lyase (deaminating; pyruvate-forming) (EC 4.4.1.1, 4.2.1.15), encoded by mca_mca_bin_173119_contig_155851_1370_2533.
- H2O + L-Cystine <-> NH3 + Pyruvate + Thiocysteine in the cytosol. L-Cystine L-Cysteine-lyase (deaminating) (EC 4.4.1.1, 4.2.1.15), encoded by mca_mca_bin_173119_contig_155851_1370_2533.
- H2O + Cystathionine -> NH3 + Pyruvate + Homocysteine in the cytosol. Cystathionine L-homocysteine-lyase (deaminating) (EC 4.4.1.8, 4.4.1.13), encoded by mca_mca_bin_173119_contig_155851_1358_2539.
- H2O + Selenocystathionine -> NH3 + Pyruvate + Selenohomocysteine in the cytosol. Selenocystathionine L-homocysteine-lyase (deaminating) (EC 4.4.1.8, 4.4.1.13), encoded by mca_mca_bin_173119_contig_155851_1358_2539.
- H2O + H+ + S-Aryl-L-cysteine -> NH3 + Pyruvate + RSH in the cytosol. RS-CH2-CH(NH3+)COO- thiol-lyase (deaminating) (EC 4.4.1.8, 4.4.1.13), encoded by mca_mca_bin_173119_contig_155851_1358_2539.
- H2O + (2R)-2-azaniumyl-4-{[(2R)-2-azaniumyl-2-carboxylatoethyl]sulfanyl}butanoate -> NH3 + Pyruvate + Homocysteine in the cytosol. L-cystathionine L-homocysteine-lyase (deaminating; pyruvate-forming) (EC 4.4.1.8, 4.4.1.13), encoded by mca_mca_bin_173119_contig_155851_1358_2539.

Genes: mca_mca_bin_173119_contig_155851_1370_2533, mca_mca_bin_173119_contig_155851_1358_2539